A KEGG organism pathway
Organism: Paramacrobiotus metropolitanus (Eukaryotes > Animals > other Ecdysozoa > Tardigrades)
Derived from the reference map by orthology, which does not show that the pathway is active here.
Only part of this genome's gene assignments is listed here.

## Reaction sequence 1
1) D-Fructose 6-phosphate => D-Glucosamine 6-phosphate. L-Glutamine + D-Fructose 6-phosphate <=> L-Glutamate + D-Glucosamine 6-phosphate (R00768, EC 2.6.1.16). Catalysed by glutamine---fructose-6-phosphate transaminase (isomerizing): 129585994.
2) D-Glucosamine 6-phosphate => N-Acetyl-D-glucosamine 6-phosphate. Acetyl-CoA + D-Glucosamine 6-phosphate <=> CoA + N-Acetyl-D-glucosamine 6-phosphate (R02058, EC 2.3.1.4). Catalysed by glucosamine-phosphate N-acetyltransferase: 129581811, 129594265, 129600259.
3) N-Acetyl-D-glucosamine 6-phosphate <=> N-Acetyl-alpha-D-glucosamine 1-phosphate (R08193, EC 5.4.2.3). Catalysed by phosphoacetylglucosamine mutase: 129581074.
4) N-Acetyl-alpha-D-glucosamine 1-phosphate => UDP-N-acetyl-alpha-D-glucosamine. UTP + N-Acetyl-alpha-D-glucosamine 1-phosphate <=> Diphosphate + UDP-N-acetyl-alpha-D-glucosamine (R00416, EC 2.7.7.23). Catalysed by UDP-N-acetylglucosamine/UDP-N-acetylgalactosamine diphosphorylase: 129585807.

## Reaction sequence 2
1) alpha-D-Glucose => alpha-D-Glucose 6-phosphate. ATP + alpha-D-Glucose <=> ADP + alpha-D-Glucose 6-phosphate (R01786, EC 2.7.1.1). Catalysed by hexokinase: 129587747.
2) alpha-D-Glucose 6-phosphate => D-Glucose 1-phosphate. D-Glucose 1-phosphate <=> alpha-D-Glucose 6-phosphate (R00959, EC 5.4.2.2). Catalysed by phosphoglucomutase: 129589192; phosphoglucomutase / phosphopentomutase: 129586746.
3) D-Glucose 1-phosphate => UDP-glucose. UTP + D-Glucose 1-phosphate <=> Diphosphate + UDP-glucose (R00289, EC 2.7.7.9). Catalysed by UTP--glucose-1-phosphate uridylyltransferase: 129585748, 129597095.

## Reaction sequence 3
1) D-Mannose => D-Mannose 6-phosphate. ATP + D-Mannose <=> ADP + D-Mannose 6-phosphate (R01326, EC 2.7.1.1). Catalysed by hexokinase: 129587747.
2) D-Mannose 6-phosphate <=> D-Mannose 1-phosphate (R01818, EC 5.4.2.8). Catalysed by phosphomannomutase: 129581110.
3) D-Mannose 1-phosphate => GDP-mannose. GTP + D-Mannose 1-phosphate <=> Diphosphate + GDP-mannose (R00885, EC 2.7.7.13). Catalysed by mannose-1-phosphate guanylyltransferase: 129581639, 129591380.

## Reaction sequence 4
1) alpha-D-Galactose => alpha-D-Galactose 1-phosphate. ATP + alpha-D-Galactose <=> ADP + alpha-D-Galactose 1-phosphate (R01092, EC 2.7.1.6). Catalysed by galactokinase: 129584489.
2) alpha-D-Galactose 1-phosphate => UDP-alpha-D-galactose. UDP-glucose + alpha-D-Galactose 1-phosphate <=> D-Glucose 1-phosphate + UDP-alpha-D-galactose (R00955, EC 2.7.7.12). Catalysed by UDPglucose--hexose-1-phosphate uridylyltransferase: 129598497.

## Reaction sequence 5
1) GDP-mannose => GDP-4-dehydro-6-deoxy-D-mannose. GDP-mannose <=> GDP-4-dehydro-6-deoxy-D-mannose + H2O (R00888, EC 4.2.1.47). Catalysed by GDPmannose 4,6-dehydratase: 129602599.
2) GDP-4-dehydro-6-deoxy-D-mannose => GDP-L-fucose. GDP-L-fucose + NADP+ <=> GDP-4-dehydro-6-deoxy-D-mannose + NADPH + H+ (R05692, EC 1.1.1.271). Catalysed by GDP-L-fucose synthase: 129586276.

## Reaction sequence 6
1) L-Fucose => L-Fucose 1-phosphate. ATP + L-Fucose <=> ADP + L-Fucose 1-phosphate (R03161, EC 2.7.1.52). Catalysed by fucokinase: 129589244.
2) L-Fucose 1-phosphate => GDP-L-fucose. GTP + L-Fucose 1-phosphate <=> Diphosphate + GDP-L-fucose (R01951, EC 2.7.7.30). Catalysed by fucose-1-phosphate guanylyltransferase: 129594094.

## Reaction sequence 7 (genes listed for only part of it)
1) UDP-glucose => UDP-glucuronate. UDP-glucose + H2O + 2 NAD+ <=> UDP-glucuronate + 2 NADH + 2 H+ (R00286, EC 1.1.1.22). Catalysed by UDPglucose 6-dehydrogenase: 129599495.
2) UDP-glucuronate => UDP-D-xylose. UDP-glucuronate <=> UDP-D-xylose + CO2 (R01384, EC 4.1.1.35). Catalysed by UDP-glucuronate decarboxylase: 129593470.
3) UDP-D-xylose <=> UDP-L-arabinose. Reaction R01473.

## Further reactions
  D-Fructose 6-phosphate <=> D-Mannose 6-phosphate. D-Mannose 6-phosphate <=> D-Fructose 6-phosphate (R00772, EC 5.3.1.8). Catalysed by mannose-6-phosphate isomerase: 129583242.
  N-Acetyl-alpha-D-galactosamine 1-phosphate => UDP-N-acetyl-D-galactosamine. UTP + N-Acetyl-alpha-D-galactosamine 1-phosphate <=> Diphosphate + UDP-N-acetyl-D-galactosamine (R10183, EC 2.7.7.83). Catalysed by UDP-N-acetylglucosamine/UDP-N-acetylgalactosamine diphosphorylase: 129585807.
  UDP-glucose => UDP-4-dehydro-6-deoxy-D-glucose. UDP-glucose <=> UDP-4-dehydro-6-deoxy-D-glucose + H2O (R00293, EC 4.2.1.76). Catalysed by UDP-glucose 4,6-dehydratase: 129600002.
  myo-Inositol => D-Glucuronate. myo-Inositol + Oxygen <=> D-Glucuronate + H2O (R01184, EC 1.13.99.1). Catalysed by inositol oxygenase: 129592069.
  N-Acetyl-D-glucosamine => N-Acetyl-D-glucosamine 6-phosphate. ATP + N-Acetyl-D-glucosamine <=> ADP + N-Acetyl-D-glucosamine 6-phosphate (R01201, EC 2.7.1.59). Catalysed by N-acetylglucosamine kinase: 129584628, 129599125.
  UDP-glucose <=> UDP-alpha-D-galactose (R00291, EC 5.1.3.2). Catalysed by UDP-glucose 4-epimerase: 129581928, 129602358.
  alpha-D-Glucose 6-phosphate <=> D-Fructose 6-phosphate (R13199, EC 5.3.1.9). Catalysed by glucose-6-phosphate isomerase: 129591461.
  D-Fructose => D-Fructose 6-phosphate. ATP + D-Fructose <=> ADP + D-Fructose 6-phosphate (R00760, EC 2.7.1.1). Catalysed by hexokinase: 129587747.
  D-Glucosamine => D-Glucosamine 6-phosphate. ATP + D-Glucosamine <=> ADP + D-Glucosamine 6-phosphate (R01961, EC 2.7.1.1). Catalysed by hexokinase: 129587747.
  N-Acetyl-D-galactosamine => N-Acetyl-alpha-D-galactosamine 1-phosphate. N-Acetyl-D-galactosamine + ATP <=> N-Acetyl-alpha-D-galactosamine 1-phosphate + ADP (R08967, EC 2.7.1.157). Catalysed by N-acetylgalactosamine kinase: 129600016.

This pathway is Biosynthesis of nucleotide sugars - Paramacrobiotus metropolitanus.
KEGG pathway pmeo01250
Class: Pathway map

## Modules complete in this genome
  UDP-Glc biosynthesis, Glc => UDP-Glc (M00549)
  UDP-Gal biosynthesis, Gal => UDP-Gal (M00554)
  UDP-GlcNAc biosynthesis, eukaryotes, Fru-6P => UDP-GlcNAc (M00892)
  GDP-L-Fuc biosynthesis, GDP-Man => GDP-L-Fuc (M01016)
  UDP-GlcNAc biosynthesis, GlcNAc => UDP-GlcNAc (M01003)
  GDP-Man biosynthesis, Man => GDP-Man (M01015)
  GDP-L-Fuc biosynthesis, L-Fuc => GDP-L-Fuc (M01001)
  GDP-Man biosynthesis, Fru-6P => GDP-Man (M01000)
